One subsystem of Methylococcus_capsulatus_Bath-GEM_v1.0 (xinlia/BuildGEM), a genome-scale metabolic model of Methylococcus capsulatus str. Bath: 12 reactions and 13 genes.
The model file names no subsystems; reactions are grouped by the subsystem or pathway that their identifiers have in BiGG, VMH, KEGG or MetaCyc, so a group may be only a fragment of its pathway.

1. Aconitase (half-reaction A, Citrate hydro-lyase), EC 4.2.1.3
   cis-aconitate(3-) + H2O → citrate  (cytosol)
   Genes: acnB [MCA2485]

2. ATP-Citrate lyase, EC 2.3.3.8, 4.1.3.6
   ATP + citrate + CoA → acetyl-CoA(4-) + ADP + oxaloacetate + phosphate  (cytosol)
   Genes: MCA_RS04175 [MCA0847]

3. Citrate synthase, EC 2.3.3.1, 2.3.3.16, 2.3.3.3
   acetyl-CoA(4-) + H2O + oxaloacetate → citrate + CoA + H(+)  (cytosol)
   Genes: MCA_RS04175 [MCA0847]

4. Aconitase, EC 4.2.1.3
   citrate → isocitrate(3-)  (cytosol)
   Genes: acnB [MCA2485]

5. Isocitrate dehydrogenase  NAD, EC 1.1.1.286, 1.1.1.41
   isocitrate(3-) + NAD(+) → 2-oxoglutarate + CO(2) + NADH(2-)  (cytosol)
   Genes: MCA_RS15060 [MCA3071]

6. 2-Oxogluterate dehydrogenase, EC 1.2.1.52, 1.2.4.2, 1.8.1.4
   2-oxoglutarate + CoA + NAD(+) → CO(2) + NADH(2-) + succinyl-CoA(5-)  (cytosol)
   Genes: MCA_RS09560 [MCA1952] and odhB [MCA1953] Closed in the default model.

7. Succinyl-CoA synthetase (ADP-forming), EC 6.2.1.5
   ATP + CoA + succinate(2-) ⇌ ADP + phosphate + succinyl-CoA(5-)  (cytosol)
   Genes: (sucC [MCA0967] and sucD [MCA0968]) or (sucC [MCA1740] and sucD [MCA1741])

8. Citrate lyase, EC 4.1.3.6
   citrate ⇌ acetate + oxaloacetate  (cytosol)
   Genes: MCA_RS04175 [MCA0847]

9. Aconitase (half-reaction B, Isocitrate hydro-lyase), EC 4.2.1.3
   cis-aconitate(3-) + H2O → isocitrate(3-)  (cytosol)
   Genes: acnB [MCA2485]

10. FRD, EC 1.3.5.1
   FAD + succinate(2-) ⇌ FADH2 + fumarate(2-)  (cytosol)
   Genes: MCA_RS07600 [MCA1542] or sdhC [MCA1548] or sdhD [MCA1549] or sdhA [MCA1550]

11. Fumarase, EC 4.2.1.2
   fumarate(2-) + H2O → (S)-malate  (cytosol)
   Genes: MCA_RS07605 [MCA1543]

12. Malate dehydrogenase, EC 1.1.1.299, 1.1.1.37
   (S)-malate + NAD(+) → H(+) + NADH(2-) + oxaloacetate  (cytosol)
   Genes: MCA_RS03030 [MCA0610]

Subsystem: Citric Acid Cycle